Cardiolipin Biosynthesis CL(11:0/16:0/i-22:0/23:0) (SMP0184879)

Organism: Homo sapiens
Category: Metabolite Pathway / Metabolic

Description:
Cardiolipin (CL) is an important component of the inner mitochondrial membrane where it constitutes about 20% of the total lipid composition. It is essential for the optimal function of numerous enzymes that are involved in mitochondrial energy metabolism (Wikipedia). Cardiolipin biosynthesis occurs mainly in the mitochondria, but there also exists an alternative synthesis route for CDP-diacylglycerol that takes place in the endoplasmic reticulum. This second route may supplement this pathway. All membrane-localized enzymes are coloured dark green in the image. First, dihydroxyacetone phosphate (or glycerone phosphate) from glycolysis is used by the cytosolic enzyme glycerol-3-phosphate dehydrogenase [NAD(+)] to synthesize sn-glycerol 3-phosphate. Second, the mitochondrial outer membrane enzyme glycerol-3-phosphate acyltransferase esterifies an acyl-group to the sn-1 position of sn-glycerol 3-phosphate to form 1-acyl-sn-glycerol 3-phosphate (lysophosphatidic acid or LPA). Third, the enzyme 1-acyl-sn-glycerol-3-phosphate acyltransferase converts LPA into phosphatidic acid (PA or 1,2-diacyl-sn-glycerol 3-phosphate) by esterifying an acyl-group to the sn-2 position of the glycerol backbone. PA is then transferred to the inner mitochondrial membrane to continue cardiolipin synthesis. Fourth, magnesium-dependent phosphatidate cytidylyltransferase catalyzes the conversion of PA into CDP-diacylglycerol. Fifth, CDP-diacylglycerol--glycerol-3-phosphate 3-phosphatidyltransferase synthesizes phosphatidylglycerophosphate (PGP). Sixth, phosphatidylglycerophosphatase and protein-tyrosine phosphatase dephosphorylates PGP to form phosphatidylglycerol (PG). Last, cardiolipin synthase catalyzes the synthesis of cardiolipin by transferring a phosphatidyl group from a second CDP-diacylglycerol to PG. It requires a divalent metal cation cofactor.

References:
PMID 16678169, PMID 21173190, PMID 22409430, PMID 18238778, PMID 16460752, PMID 24549054, PMID 7772607, PMID 14702039, PMID 17974005